Shewanella_baltica_S30_bc25_testmultiplegenomes (TheMEMOLab/SalmonMicrobialGenomeAtlas_SMGA): Reactions with no subsystem
Organism: Shewanella baltica
20 reactions and 29 genes.

1. ATP synthase (four protons for one ATP) (ATPS4r), EC 3.6.3.14
   ADP [cytosol] + 4 H+ [extracellular space] + phosphate [cytosol] <=> ATP [cytosol] + H2O [cytosol] + 3 H+ [cytosol]
   Genes: Shewanella_baltica_S30_bc25__testmultiplegenomes.RAST.CDS.4627 or Shewanella_baltica_S30_bc25__testmultiplegenomes.RAST.CDS.4628 or (Shewanella_baltica_S30_bc25__testmultiplegenomes.RAST.CDS.4623 and Shewanella_baltica_S30_bc25__testmultiplegenomes.RAST.CDS.4626 and Shewanella_baltica_S30_bc25__testmultiplegenomes.RAST.CDS.4624 and Shewanella_baltica_S30_bc25__testmultiplegenomes.RAST.CDS.4630 and Shewanella_baltica_S30_bc25__testmultiplegenomes.RAST.CDS.4622 and Shewanella_baltica_S30_bc25__testmultiplegenomes.RAST.CDS.4625) or Shewanella_baltica_S30_bc25__testmultiplegenomes.RAST.CDS.4629

2. formaldehyde glutathione ligase (spontaneous) (FALGTHLs), EC 4.4.1.22
   formaldehyde + Reduced glutathione <=> hydroxymethylglutathione  (cytosol)

3. formate dehydrogenase (quinone-8: 2 protons) (FDH2), EC 1.2.2.1
   Formate [cytosol] + 3 H+ [cytosol] + Ubiquinone-8 [cytosol] => CO2 [cytosol] + 2 H+ [extracellular space] + Ubiquinol-8 [cytosol]
   Genes: (Shewanella_baltica_S30_bc25__testmultiplegenomes.RAST.CDS.113 or Shewanella_baltica_S30_bc25__testmultiplegenomes.RAST.CDS.4373 or Shewanella_baltica_S30_bc25__testmultiplegenomes.RAST.CDS.4369) and Shewanella_baltica_S30_bc25__testmultiplegenomes.RAST.CDS.112 and (Shewanella_baltica_S30_bc25__testmultiplegenomes.RAST.CDS.111 or Shewanella_baltica_S30_bc25__testmultiplegenomes.RAST.CDS.110)

4. Fe2 NAD oxidoreductase (FE2DH)
   2 Fe2+ + H+ + NAD+ <=> 2 Fe3+ + NADH  (cytosol)

5. bio1
   0.00280616 10-Formyltetrahydrofolate + 0.00280616 2-Demethylmenaquinone 8 + 0.00280616 5-Methyltetrahydrofolate + 0.00280616 acyl carrier protein + 0.0250106 Peptidoglycan polymer (n subunits) + 0.00280616 Adenosylcobalamin + 0.427934 L-alanine + 0.00280616 S-Adenosyl-L-methionine + 0.246697 L-arginine + 0.200831 L-asparagine + 0.200831 L-aspartate + 40.1102 ATP + 0.00280616 Biotin + 0.00280616 calcium(2+) + 0.00280616 Chloride + 0.0311453 cardiolipin (tetraoctadecanoyl, n-C18:0) + 0.00280616 CoA + 0.00280616 Co2+ + 0.0250106 core oligosaccharide lipid A + 0.0841036 CTP + 0.00280616 Cu2+ + 0.0761465 L-cysteine + 0.0171748 dATP + 0.0148677 dCTP + 0.0148677 dGTP + DNA replication + 0.0171748 dTTP + 0.00280616 FAD + 0.00280616 Fe2+ + 0.00280616 Fe3+ + 0.00280616 FMN + 0.219088 L-glutamine + 0.219088 L-glutamate + 0.50987 Glycine + 0.00280616 Reduced glutathione + 0.135407 GTP + 35.5403 H2O + 0.0792636 L-histidine + 0.241799 L-isoleucine + 0.00280616 potassium + 0.375389 L-leucine + 0.285438 L-lysine + 0.127801 L-methionine + 0.00280616 magnesium + 0.00280616 Mn2+ + 0.00280616 Menaquinone 8 + 0.00280616 NAD+ + 0.00280616 NADP+ + 0.0311453 phosphatidylethanolamine (dioctadecanoyl, n-C18:0) + 0.0311453 Phosphatidylglycerol (dioctadecanoyl, n-C18:0) + 0.154519 L-phenylalanine + 0.00280616 Protoheme + 0.184355 L-proline + Protein biosynthesis + 0.00280616 Putrescine + 0.00280616 Pyridoxal 5-phosphate + 0.00280616 Ubiquinone-8 + 0.00280616 Riboflavin + RNA transcription + 0.179456 L-serine + 0.00280616 Siroheme + 0.00280616 sulfate + 0.00280616 Spermidine + 0.00280616 5,6,7,8-Tetrahydrofolate + 0.00280616 Thiamine diphosphate + 0.211073 L-threonine + 0.0472019 L-tryptophan + 0.120677 L-tyrosine + 0.00280616 UDP-N-acetyl-alpha-D-glucosamine(2-) + 0.0250106 Undecaprenyl diphosphate + 0.0908319 UTP + 0.352233 L-valine + 0.00280616 Zinc => 0.0250106 Peptidoglycan polymer (n-1 subunits) + 40 ADP + 0.00280616 apoprotein + Produced biomass + 0.00280616 Cobinamide + 0.00280616 5,6-Dimethylbenzimidazole + 40 H+ + 39.9972 phosphate + 0.484603 Diphosphate  (cytosol)

6. enterobactin Fe(III) binding (spontaneous) (FEENTERexs)
   Enterochelin + Fe3+ => Fe-enterobactin  (extracellular space)

7. flavin reductase (FLVR), EC 1.5.1.30, 1.5.1.41
   H+ + NADPH + Riboflavin => NADP+ + Reduced riboflavin  (cytosol)
   Genes: Shewanella_baltica_S30_bc25__testmultiplegenomes.RAST.CDS.493

8. flavin reductase (NAD) (FLVRx), EC 1.5.1.36, 1.5.1.41
   H+ + NADH + Riboflavin => NAD+ + Reduced riboflavin  (cytosol)
   Genes: Shewanella_baltica_S30_bc25__testmultiplegenomes.RAST.CDS.493

9. ferredoxin oxidoreductase (FRDOr)
   Reduced ferredoxin + NADP+ <=> Oxidized ferredoxin + H+ + NADPH  (cytosol)
   Genes: Shewanella_baltica_S30_bc25__testmultiplegenomes.RAST.CDS.667

10. hydrogenase (ubiquinone-8: 2 protons) (HYD1)
   Hydrogen [cytosol] + 2 H+ [cytosol] + Ubiquinone-8 [cytosol] => 2 H+ [extracellular space] + Ubiquinol-8 [cytosol]
   Genes: Shewanella_baltica_S30_bc25__testmultiplegenomes.RAST.CDS.958 or Shewanella_baltica_S30_bc25__testmultiplegenomes.RAST.CDS.1359

11. NADH dehydrogenase (menaquinone-8 & 0 protons) (NADH10)
   H+ + Menaquinone 8 + NADH => Menaquinol 8 + NAD+  (cytosol)
   Genes: Shewanella_baltica_S30_bc25__testmultiplegenomes.RAST.CDS.3422

12. NADH dehydrogenase (ubiquinone-8 ) (NADH5)
   H+ + NADH + Ubiquinone-8 => NAD+ + Ubiquinol-8  (cytosol)
   Genes: Shewanella_baltica_S30_bc25__testmultiplegenomes.RAST.CDS.3422 or Shewanella_baltica_S30_bc25__testmultiplegenomes.RAST.CDS.2850

13. NADH dehydrogenase (demethylmenaquinone-8 & 0 protons) (NADH9)
   2-Demethylmenaquinone 8 + H+ + NADH => 2-Demethylmenaquinol 8 + NAD+  (cytosol)
   Genes: Shewanella_baltica_S30_bc25__testmultiplegenomes.RAST.CDS.3422

14. Nitrate reductase (Ubiquinol-8) (NO3R1)
   2 H+ [cytosol] + Nitrate [cytosol] + Ubiquinol-8 [cytosol] => H2O [cytosol] + 2 H+ [extracellular space] + Nitrite [cytosol] + Ubiquinone-8 [cytosol]
   Genes: (Shewanella_baltica_S30_bc25__testmultiplegenomes.RAST.CDS.3765 or Shewanella_baltica_S30_bc25__testmultiplegenomes.RAST.CDS.2527) and Shewanella_baltica_S30_bc25__testmultiplegenomes.RAST.CDS.2526

15. Cytochrome c nitrite reductase (NTRIR5)
   6 Ferricytochrome c + 2 H2O + Ammonium <=> 6 Ferrocytochrome C + 8 H+ + Nitrite  (cytosol)
   Genes: Shewanella_baltica_S30_bc25__testmultiplegenomes.RAST.CDS.650

16. cytochrome-c oxidase (2 protons) (CYO1b)
   2 Ferrocytochrome C + 2 H+ + 0.5 O2 => 2 Ferricytochrome c + H2O  (cytosol)
   Genes: Shewanella_baltica_S30_bc25__testmultiplegenomes.RAST.CDS.4452 or Shewanella_baltica_S30_bc25__testmultiplegenomes.RAST.CDS.4455 or Shewanella_baltica_S30_bc25__testmultiplegenomes.RAST.CDS.4453

17. cytochrome-c oxidase (H+/e- = 2) (CYOO3), EC 1.9.3.1
   2 Ferrocytochrome C [cytosol] + 6 H+ [cytosol] + 0.5 O2 [cytosol] => 2 Ferricytochrome c [cytosol] + H2O [cytosol] + 4 H+ [extracellular space]
   Genes: Shewanella_baltica_S30_bc25__testmultiplegenomes.RAST.CDS.4455 and Shewanella_baltica_S30_bc25__testmultiplegenomes.RAST.CDS.4453 and Shewanella_baltica_S30_bc25__testmultiplegenomes.RAST.CDS.4452

18. polyphosphate kinase (PPK2)
   ATP + Diphosphate => ADP + triphosphate(5-)  (cytosol)
   Genes: Shewanella_baltica_S30_bc25__testmultiplegenomes.RAST.CDS.2667

19. polyphosphate kinase (PPKr)
   ATP + phosphate <=> ADP + Diphosphate  (cytosol)
   Genes: Shewanella_baltica_S30_bc25__testmultiplegenomes.RAST.CDS.2667

20. sedoheptulose 7-phosphate isomerase (S7PI), EC 5.3.1.28
   Sedoheptulose 7-phosphate => D-Glycero-D-manno-heptose 7-phosphate  (cytosol)